Purine metabolism in Homo sapiens
Subsystem of blankName (saracardoso/Metabolic_Models), a genome-scale metabolic model of Homo sapiens. It holds 104 reactions and 138 genes.

1. MAR03998, EC 3.6.1.5, 3.6.1.6
   ADP + H2O → AMP + H+ + Pi  (cytosol)
   Genes: ENTPD2 or ENTPD1 or ENTPD3 or CANT1 or ENTPD5 or ENTPD8 or ENTPD4 or ENTPD6
   Evidence: PMID 11278936 Closed in the default model.

2. MAR04000, EC 4.6.1.1, 4.6.1.2
   ATP → cAMP + PPi  (cytosol)
   Genes: (GUCY1B1 and GUCY1A1) or GUCY2C or ADCY2 or GUCY2F or ADCY7 or ADCY4 or GUCY2D or ADCY3 or ADCY10 or GUCY1A2 or ADCY8 or NPR2 or ADCY9 or ADCY1 or NPR1 or ADCY5 or ADCY6
   Evidence: PMID 10966920, 15659711

3. MAR04014, EC 3.1.4.17
   cAMP + H2O → AMP + H+  (cytosol)
   Genes: PDE4A or PDE8A or PDE6C or PDE4C or PDE10A or PDE8B or PDE4D or PDE1A or PDE1B or PDE11A or PDE6A or PDE6B or IL18BP or PDE5A or PDE6H or PDE3B or PDE1C or PDE6D or PDE9A or PDE7B or PDE3A or PDE4B or PDE6G or PDE2A or PDE7A
   Evidence: PMID 10441464, 11368177, 14604994, 17324123, 3007144 Closed in the default model.

4. MAR04002, EC 2.7.4.3
   2 ADP ⇌ AMP + ATP  (cytosol)
   Genes: AK2 or AK6 or AK1 or AK7 or AK3 or AK5 or AK9 or AK4 or AK8 or TAF9
   Evidence: PMID 16798851, 1969292, 211388, 6182143, 6244157

5. MAR04004, EC 2.7.4.3
   2 ADP → AMP + ATP  (mitochondria)
   Genes: AK2 or AK6 or AK1 or AK7 or AK3 or AK5 or AK9 or AK4 or AK8 or TAF9
   Evidence: PMID 16798851, 1969292, 211388, 6182143, 6244157 Closed in the default model.

6. MAR04010, EC 3.1.3.5
   AMP + H2O → adenosine + Pi  (cytosol)
   Genes: ACP3 or NT5C2 or NT5C1A or NT5C3A or NT5C or NT5E or NT5C3B or RBAK or NT5C1B or NT5M or NT5C1B-RDH14
   Evidence: PMID 1550832 Closed in the default model.

7. MAR04012, EC 2.7.1.20, 2.7.1.74
   adenosine + ATP → ADP + AMP + H+  (cytosol)
   Genes: ADK or DCK
   Evidence: PMID 132087, 3030413, 6315069

8. MAR04481, EC 3.5.4.4
   adenosine + H2O → inosine + NH3  (cytosol)
   Genes: ADA2 or ADA
   Evidence: PMID 15016824

9. MAR04574, EC 2.4.2.1
   inosine + Pi ⇌ hypoxanthine + ribose-1-phosphate  (cytosol)
   Genes: PNP
   Evidence: PMID 2301, 37803

10. MAR04418, EC 2.4.2.8
   IMP + PPi ⇌ hypoxanthine + PRPP  (cytosol)
   Genes: HPRT1
   Evidence: PMID 16861950

11. MAR04519, EC 1.17.1.4
   H2O + hypoxanthine + NAD+ → H+ + NADH + xanthine  (cytosol)
   Genes: XDH
   Evidence: PMID 2713424, 8248161 Closed in the default model.

12. MAR04646, EC 1.17.1.4
   H2O + NAD+ + xanthine → H+ + NADH + urate  (cytosol)
   Genes: XDH
   Evidence: PMID 11246119, 12632927 Closed in the default model.

13. MAR06602, EC 1.11.1.7
   H2O2 + urate → alloxan + 2 H+ + urea  (cytosol)
   Genes: PRDX6 or EPX or PXDN or PXDNL or LPO
   Evidence: PMID 10600166 Closed in the default model.

14. MAR06611, EC 1.7.3.3
   H2O + O2 + urate ⇌ 5-hydroxyisourate + H2O2  (cytosol)

15. MAR06610
   5-hydroxyisourate + H2O → allantoin + CO2  (cytosol)
   Evidence: PMID 8248161, 11342423

16. RE2591C (MAR03167), EC 2.5.1.18
   urate → H+ + urate radical  (cytosol)
   Evidence: PMID 8325534 Closed in the default model.

17. MAR06605
   H2O + urate radical → hydroxide + urate  (cytosol)
   Evidence: PMID 8325534 Closed in the default model.

18. MAR06606
   ascorbate + urate radical → monodehydroascorbate + urate  (cytosol)
   Evidence: PMID 8325534 Closed in the default model.

19. MAR06607
   H2O + urate radical → hydroxyl radical + urate  (cytosol) Closed in the default model.

20. MAR04649, EC 1.17.3.2
   H2O + O2 + xanthine → H2O2 + urate  (cytosol)
   Genes: XDH
   Evidence: PMID 16087479, 1643670, 16756494, 18600557, 8343533

21. MAR04663, EC 2.4.2.1
   Pi + xanthosine ⇌ ribose-1-phosphate + xanthine  (cytosol)
   Genes: PNP
   Evidence: PMID 2301, 37803

22. MAR04651, EC 2.4.2.15, 2.4.2.1
   guanosine + Pi ⇌ guanine + ribose-1-phosphate  (cytosol)
   Genes: PNP
   Evidence: PMID 2301, 37803

23. MAR04452, EC 2.4.2.8
   GMP + PPi ⇌ guanine + PRPP  (cytosol)
   Genes: HPRT1
   Evidence: PMID 15178494, 17081813, 7402756

24. MAR04518, EC 3.5.4.3
   guanine + H2O → NH3 + xanthine  (cytosol)
   Genes: GDA
   Evidence: PMID 10348987, 14342518, 16742482, 4821397, 4822729, 950009

25. MAR04664, EC 2.4.2.22
   PRPP + xanthine → PPi + xanthosine-5-phosphate  (cytosol)
   Genes: HPRT1

26. MAR04046, EC 6.3.5.2
   ATP + glutamine + H2O + xanthosine-5-phosphate → AMP + glutamate + GMP + 2 H+ + PPi  (cytosol)
   Genes: GMPS
   Evidence: PMID 3436958, 6260205, 8089153

27. MAR04020, EC 2.7.4.8
   ADP + GDP ⇌ ATP + GMP  (cytosol)
   Genes: GUK1
   Evidence: PMID 8663313

28. MAR04419, EC 1.7.1.7
   GMP + H+ + NADPH → IMP + NADP+ + NH3  (cytosol)
   Genes: GMPR2 or GMPR
   Evidence: PMID 12009299, 12669231

29. MAR04038, EC 3.5.4.10
   FAICAR ⇌ H2O + IMP  (cytosol)
   Genes: ATIC
   Evidence: PMID 8567683, 9332377

30. MAR04040, EC 1.1.1.205
   H2O + IMP + NAD+ → H+ + NADH + xanthosine-5-phosphate  (cytosol)
   Genes: IMPDH1 or IMPDH2
   Evidence: PMID 4371273

31. MAR04453, EC 6.3.4.1
   ATP + NH3 + xanthosine-5-phosphate → AMP + GMP + H+ + PPi  (cytosol)
   Genes: GMPS
   Evidence: PMID 6260205, 6698284, 7559506, 7706277, 8089153

32. MAR04449, EC 3.1.3.5
   GMP + H2O → guanosine + Pi  (cytosol)
   Genes: ACP3 or NT5C2 or NT5C1A or NT5C3A or NT5C or NT5E or NT5C3B or RBAK or NT5C1B or NT5M or NT5C1B-RDH14
   Evidence: PMID 10899995 Closed in the default model.

33. MAR04705, EC 3.1.3.5
   H2O + xanthosine-5-phosphate → Pi + xanthosine  (cytosol)
   Genes: ACP3 or NT5C2 or NT5C1A or NT5C3A or NT5C or NT5E or NT5C3B or RBAK or NT5C1B or NT5M or NT5C1B-RDH14
   Evidence: PMID 11690631, 17405878, 6284244, 7999131 Closed in the default model.

34. MAR04042, EC 6.3.4.4
   aspartate + GTP + IMP → adenylosuccinate + GDP + 2 H+ + Pi  (cytosol)
   Genes: ADSS2 or ADSS1
   Evidence: PMID 1592113

35. MAR04412, EC 4.3.2.2
   AMP + fumarate ⇌ adenylosuccinate  (cytosol)
   Genes: TNRC6B or ADSL
   Evidence: PMID 1872474

36. MAR04417, EC 3.1.3.5
   H2O + IMP → inosine + Pi  (cytosol)
   Genes: ACP3 or NT5C2 or NT5C1A or NT5C3A or NT5C or NT5E or NT5C3B or RBAK or NT5C1B or NT5M or NT5C1B-RDH14
   Evidence: PMID 11690631, 7999131 Closed in the default model.

37. Insosine Kinase (MAR08975)
   ATP + inosine → ADP + H+ + IMP  (cytosol) Closed in the default model.

38. MAR04603, EC 2.4.2.1, 2.4.2.4
   2-deoxy-D-ribose-1-phosphate + guanine ⇌ deoxyguanosine + Pi  (cytosol)
   Genes: TYMP or PNP
   Evidence: PMID 2301, 37803

39. MAR04600, EC 2.7.1.113
   ATP + deoxyguanosine → ADP + dGMP + H+  (cytosol)
   Genes: DGUOK
   Evidence: PMID 15748706

40. MAR04602, EC 3.1.3.5
   dGMP + H2O → deoxyguanosine + Pi  (cytosol)
   Genes: ACP3 or NT5C2 or NT5C1A or NT5C3A or NT5C or NT5E or NT5C3B or RBAK or NT5C1B or NT5M or NT5C1B-RDH14
   Evidence: PMID 11690631, 17405878, 6284244, 7999131 Closed in the default model.

41. MAR05353, EC 2.7.4.8
   ADP + dGDP ⇌ ATP + dGMP  (cytosol)
   Genes: GUK1
   Evidence: PMID 164875, 211390, 3024975, 4307347, 5552394

42. MAR04085, EC 2.4.2.7
   AMP + PPi ⇌ adenine + PRPP  (cytosol)
   Genes: APRT
   Evidence: PMID 6778226, 692402

43. MAR04695, EC 2.4.2.1, 2.4.2.4
   2-deoxy-D-ribose-1-phosphate + adenine ⇌ deoxyadenosine + Pi  (cytosol)
   Genes: TYMP or PNP
   Evidence: PMID 2301, 37803

44. MAR04694, EC 3.5.4.4
   deoxyadenosine + H2O → deoxyinosine + NH3  (cytosol)
   Genes: ADA2 or ADA
   Evidence: PMID 12381379, 4625871, 9388

45. MAR04709, EC 2.4.2.1, 2.4.2.4
   2-deoxy-D-ribose-1-phosphate + hypoxanthine ⇌ deoxyinosine + Pi  (cytosol)
   Genes: TYMP or PNP
   Evidence: PMID 2301, 37803

46. MAR09797
   adenine + H2O → hypoxanthine + NH3  (cytosol) Closed in the default model.

47. MAR04520, EC 1.17.3.2
   H2O + hypoxanthine + O2 → H2O2 + xanthine  (cytosol)
   Genes: XDH
   Evidence: PMID 11993848, 1643670, 3010873, 8343533 Closed in the default model.

48. MAR04406, EC 2.4.2.14
   glutamine + H2O + PRPP → 5-phosphoribosylamine + glutamate + PPi  (cytosol)
   Genes: PPAT
   Evidence: PMID 447621, 8380692

49. MAR04799, EC 6.3.4.13
   5-phosphoribosylamine + ATP + glycine → ADP + GAR + H+ + Pi  (cytosol)
   Genes: GART
   Evidence: PMID 8299947

50. Adenosine Kinase (MAR07754)
   adenosine + GTP → AMP + GDP + H+  (cytosol)
   Evidence: PMID 16816105, 17403938 Closed in the default model.

51. Adenosine Kinase (MAR07803)
   adenosine + dGTP → AMP + dGDP + H+  (cytosol)
   Evidence: PMID 16816105, 17403938 Closed in the default model.

52. MAR04573, EC 2.7.1.40
   dGDP + H+ + PEP → dGTP + pyruvate  (cytosol)
   Genes: PKM or PKLR
   Evidence: PMID 1009117, 7154942

53. MAR04570, EC 2.7.4.6
   ADP + dGTP → ATP + dGDP  (cytosol)
   Genes: NME1-NME2 or NME3 or NME4 or NME5 or NME7 or NME6 or NME1 or NME2
   Evidence: PMID 11768308, 2546816, 2832402 Closed in the default model.

54. MAR04081, EC 3.1.3.5
   AMP + H2O → adenosine + Pi  (extracellular)
   Genes: ACP3 or NT5C2 or NT5C1A or NT5C3A or NT5C or NT5E or NT5C3B or RBAK or NT5C1B or NT5M or NT5C1B-RDH14
   Evidence: PMID 1550832 Closed in the default model.

55. MAR04482, EC 3.5.4.4
   adenosine + H2O → inosine + NH3  (extracellular)
   Genes: ADA2 or ADA
   Evidence: PMID 15016824

56. MAR04082, EC 3.1.3.5
   AMP + H2O → adenosine + Pi  (mitochondria)
   Genes: ACP3 or NT5C2 or NT5C1A or NT5C3A or NT5C or NT5E or NT5C3B or RBAK or NT5C1B or NT5M or NT5C1B-RDH14
   Evidence: PMID 1550832 Closed in the default model.

57. MAR04022, EC 4.6.1.1, 4.6.1.2
   GTP → cGMP + PPi  (cytosol)
   Genes: (GUCY1B1 and GUCY1A1) or GUCY2C or ADCY2 or GUCY2F or ADCY7 or ADCY4 or GUCY2D or ADCY3 or ADCY10 or GUCY1A2 or ADCY8 or NPR2 or ADCY9 or ADCY1 or NPR1 or ADCY5 or ADCY6
   Evidence: PMID 11952099

58. MAR04048, EC 3.1.4.17, 3.1.4.35
   cGMP + H2O → GMP + H+  (cytosol)
   Genes: PDE4A or PDE8A or PDE6C or PDE4C or PDE10A or PDE8B or PDE4D or PDE1A or PDE1B or PDE11A or PDE6A or PDE6B or IL18BP or PDE5A or PDE6H or PDE3B or PDE1C or PDE6D or PDE9A or PDE7B or PDE3A or PDE4B or PDE6G or PDE2A or PDE7A
   Evidence: PMID 14604994 Closed in the default model.

59. MAR04080, EC 3.5.4.17, 3.5.4.6
   AMP + H2O → IMP + NH3  (cytosol)
   Genes: AMPD2 or AMPD1 or AMPD3
   Evidence: PMID 12482028, 7034783

60. MAR04086, EC 2.4.2.7
   AMP + PPi ⇌ adenine + PRPP  (extracellular)
   Genes: APRT
   Evidence: PMID 6778226, 692402

61. MAR04134, EC 3.6.1.5, 3.6.1.6, 3.6.1.42
   GDP + H2O → GMP + H+ + Pi  (extracellular)
   Genes: ENTPD2 or ENTPD1 or ENTPD3 or CANT1 or ENTPD5 or ENTPD8 or ENTPD4 or ENTPD6
   Evidence: PMID 8529670

62. MAR04450, EC 3.1.3.5
   GMP + H2O → guanosine + Pi  (extracellular)
   Genes: ACP3 or NT5C2 or NT5C1A or NT5C3A or NT5C or NT5E or NT5C3B or RBAK or NT5C1B or NT5M or NT5C1B-RDH14
   Evidence: PMID 10899995

63. MAR04135, EC 2.7.4.8
   ADP + GDP ⇌ ATP + GMP  (mitochondria)
   Genes: GUK1
   Evidence: PMID 8663313

64. MAR04451, EC 2.7.1.73
   ADP + GMP + H+ → ATP + guanosine  (mitochondria)

65. MAR04168, EC 3.6.1.19, 3.6.1.8
   GTP + H2O → GMP + H+ + PPi  (cytosol)
   Genes: ITPA
   Evidence: PMID 11278832, 4310599

66. MAR04171, EC 2.7.1.40
   GDP + H+ + PEP → GTP + pyruvate  (cytosol)
   Genes: PKM or PKLR
   Evidence: PMID 1009117, 7154942 Closed in the default model.

67. MAR04290, EC 3.6.1.5
   H2O + ITP → H+ + IDP + Pi  (extracellular)
   Genes: ENTPD1 or ENTPD3 or ENTPD8
   Evidence: PMID 15652174, 16752921, 17095758 Closed in the default model.

68. MAR04486, EC 2.7.1.1
   glucose + ITP → glucose-6-phosphate + H+ + IDP  (cytosol)
   Genes: HKDC1 or HK1 or HK2 or HK3
   Evidence: PMID 16906315, 7061426, 7150652, 8717435 Closed in the default model.

69. MAR04488, EC 2.7.1.1
   fructose + ITP → fructose-6-phosphate + H+ + IDP  (cytosol)
   Genes: HKDC1 or HK1 or HK2 or HK3
   Evidence: PMID 16906315, 7061426, 7150652, 8717435 Closed in the default model.

70. MAR04492, EC 2.7.1.1
   ITP + mannose → H+ + IDP + mannose-6-phosphate  (cytosol)
   Genes: HKDC1 or HK1 or HK2 or HK3
   Evidence: PMID 16906315, 7061426, 7150652, 8717435 Closed in the default model.

71. MAR04495, EC 2.7.1.1
   glucosamine + ITP → glucosamine-6-phosphate + H+ + IDP  (cytosol)
   Genes: HKDC1 or HK1 or HK2 or HK3
   Evidence: PMID 16906315, 7061426, 7150652, 8717435 Closed in the default model.

72. MAR04611, EC 1.17.4.1
   ATP + thioredoxin → dATP + H2O + oxidized thioredoxin  (cytosol)
   Genes: (RRM2B and TXN2 and RRM1 and RRM2) or (RRM2B and TXN and RRM1 and RRM2)
   Evidence: PMID 6121703, 8074691

73. MAR04487, EC 2.7.1.1
   dATP + glucose → dADP + glucose-6-phosphate + H+  (cytosol)
   Genes: HKDC1 or HK1 or HK2 or HK3
   Evidence: PMID 16906315, 7061426, 7150652, 8717435 Closed in the default model.

74. MAR04421, EC 2.7.1.40
   dADP + H+ + PEP → dATP + pyruvate  (cytosol)
   Genes: PKM or PKLR
   Evidence: PMID 1009117, 7154942 Closed in the default model.

75. MAR04489, EC 2.7.1.1
   dATP + fructose → dADP + fructose-6-phosphate + H+  (cytosol)
   Genes: HKDC1 or HK1 or HK2 or HK3
   Evidence: PMID 16906315, 7061426, 7150652, 8717435 Closed in the default model.

76. MAR04480, EC 2.7.4.11, 2.7.4.3
   ADP + dADP → ATP + dAMP  (cytosol)
   Genes: AK2 or ACADVL or AK6 or ACOX3 or AK1 or ACADM or AK7 or AK3 or ACAD8 or AK5 or AK9 or AK4 or AK8 or ACAD9
   Evidence: PMID 11768308 Closed in the default model.

77. MAR04632, EC 3.1.3.5
   dAMP + H2O → deoxyadenosine + Pi  (cytosol)
   Genes: ACP3 or NT5C2 or NT5C1A or NT5C3A or NT5C or NT5E or NT5C3B or RBAK or NT5C1B or NT5M or NT5C1B-RDH14
   Evidence: PMID 11690631, 17405878, 6284244, 7999131 Closed in the default model.

78. MAR04493, EC 2.7.1.1
   dATP + mannose → dADP + H+ + mannose-6-phosphate  (cytosol)
   Genes: HKDC1 or HK1 or HK2 or HK3
   Evidence: PMID 16906315, 7061426, 7150652, 8717435 Closed in the default model.

79. MAR04496, EC 2.7.1.1
   dATP + glucosamine → dADP + glucosamine-6-phosphate + H+  (cytosol)
   Genes: HKDC1 or HK1 or HK2 or HK3
   Evidence: PMID 16906315, 7061426, 7150652, 8717435

80. MAR04044, EC 2.7.4.6
   ADP + dATP → ATP + dADP  (cytosol)
   Genes: NME1-NME2 or NME3 or NME4 or NME5 or NME7 or NME6 or NME1 or NME2
   Evidence: PMID 11768308 Closed in the default model.

81. MAR04612, EC 1.17.4.1
   ADP + thioredoxin → dADP + H2O + oxidized thioredoxin  (cytosol)
   Genes: (RRM2B and TXN2 and RRM1 and RRM2) or (RRM2B and TXN and RRM1 and RRM2)
   Evidence: PMID 6121703, 8074691

82. MAR04614, EC 1.17.4.1
   GTP + thioredoxin → dGTP + H2O + oxidized thioredoxin  (cytosol)
   Genes: (RRM2B and TXN2 and RRM1 and RRM2) or (RRM2B and TXN and RRM1 and RRM2)
   Evidence: PMID 6121703, 8074691

83. MAR04615, EC 1.17.4.1
   GDP + thioredoxin → dGDP + H2O + oxidized thioredoxin  (cytosol)
   Genes: (RRM2B and TXN2 and RRM1 and RRM2) or (RRM2B and TXN and RRM1 and RRM2)
   Evidence: PMID 6121703, 8074691

84. MAR04617, EC 1.17.4.1
   CTP + thioredoxin → dCTP + H2O + oxidized thioredoxin  (cytosol)
   Genes: (RRM2B and TXN2 and RRM1 and RRM2) or (RRM2B and TXN and RRM1 and RRM2)
   Evidence: PMID 6121703, 8074691

85. MAR04618, EC 1.17.4.1
   thioredoxin + UTP → dUTP + H2O + oxidized thioredoxin  (cytosol)
   Genes: (RRM2B and TXN2 and RRM1 and RRM2) or (RRM2B and TXN and RRM1 and RRM2)
   Evidence: PMID 6121703, 8074691

86. MAR04619, EC 1.17.4.1
   CDP + thioredoxin → dCDP + H2O + oxidized thioredoxin  (cytosol)
   Genes: (RRM2B and TXN2 and RRM1 and RRM2) or (RRM2B and TXN and RRM1 and RRM2)
   Evidence: PMID 6121703, 8074691

87. MAR04621, EC 1.17.4.1
   thioredoxin + UDP → dUDP + H2O + oxidized thioredoxin  (cytosol)
   Genes: (RRM2B and TXN2 and RRM1 and RRM2) or (RRM2B and TXN and RRM1 and RRM2)
   Evidence: PMID 6121703, 8074691

88. MAR04804, EC 4.1.1.21
   5-phosphoribosyl-4-carboxy-5-aminoimidazole + H+ ⇌ AIR + CO2  (cytosol)
   Genes: PAICS
   Evidence: PMID 4772278

89. MAR04808, EC 6.3.5.3
   ATP + glutamine + H2O + N-formyl-GAR → 5-phosphoribosylformylglycinamidine + ADP + glutamate + H+ + Pi  (cytosol)
   Genes: PFAS
   Evidence: PMID 6722784

90. MAR04802, EC 6.3.3.1
   5-phosphoribosylformylglycinamidine + ATP → ADP + AIR + 2 H+ + Pi  (cytosol)
   Genes: GART
   Evidence: PMID 4084560

91. MAR04810, EC 6.3.2.6
   5-phosphoribosyl-4-carboxy-5-aminoimidazole + aspartate + ATP → ADP + H+ + Pi + SAICAR  (cytosol)
   Genes: PAICS
   Evidence: PMID 17224163

92. MAR04812, EC 4.3.2.2
   AICAR + fumarate ⇌ SAICAR  (cytosol)
   Genes: TNRC6B or ADSL
   Evidence: PMID 1872474

93. MAR04814, EC 2.1.2.3
   10-formyl-THF + AICAR ⇌ FAICAR + THF  (cytosol)
   Genes: ATIC
   Evidence: PMID 11381136

94. MAR05301, EC 2.7.1.48
   GTP + uridine → GDP + H+ + UMP  (cytosol)
   Genes: UCK1 or UCK2 or UCKL1

95. MAR06603, EC 1.11.1.7
   H2O2 + urate → alloxan + 2 H+ + urea  (extracellular)
   Genes: PRDX6 or EPX or PXDN or PXDNL or LPO
   Evidence: PMID 10600166 Closed in the default model.

96. MAR07144, EC 3.6.1.13, 3.6.1.53
   ADP-ribose + H2O → AMP + 2 H+ + ribose-5-phosphate  (cytosol)
   Genes: TRPM2 or NUDT5 or ADPRM or NUDT9

97. MAR08755, EC 1.17.3.2
   H2O + hypoxanthine + O2 → H2O2 + xanthine  (peroxisome)
   Genes: XDH Closed in the default model.

98. MAR04648, EC 1.17.1.4
   H2O + NAD+ + xanthine → H+ + NADH + urate  (peroxisome)
   Genes: XDH
   Evidence: PMID 11246119, 12632927 Closed in the default model.

99. MAR04650, EC 1.17.3.2
   H2O + O2 + xanthine → H2O2 + urate  (peroxisome)
   Genes: XDH
   Evidence: PMID 16087479, 1643670, 16756494, 18600557, 8343533 Closed in the default model.

100. MAR04016, EC 2.7.4.6
   ADP + GTP → ATP + GDP  (cytosol)
   Genes: NME1-NME2 or NME3 or NME4 or NME5 or NME7 or NME6 or NME1 or NME2
   Evidence: PMID 11768308 Closed in the default model.

101. MAR04018, EC 2.7.4.6
   ADP + GTP → ATP + GDP  (mitochondria)
   Genes: NME1-NME2 or NME3 or NME4 or NME5 or NME7 or NME6 or NME1 or NME2
   Evidence: PMID 11768308 Closed in the default model.

102. MAR04291, EC 2.7.4.6
   ADP + ITP → ATP + IDP  (cytosol)
   Genes: NME1-NME2 or NME3 or NME4 or NME5 or NME7 or NME6 or NME1 or NME2
   Evidence: PMID 11768308 Closed in the default model.

103. MAR04420, EC 2.7.4.6
   ADP + dATP → ATP + dADP  (mitochondria)
   Genes: NME1-NME2 or NME3 or NME4 or NME5 or NME7 or NME6 or NME1 or NME2
   Evidence: PMID 11768308

104. MAR04572, EC 2.7.4.6
   ADP + dGTP → ATP + dGDP  (mitochondria)
   Genes: NME1-NME2 or NME3 or NME4 or NME5 or NME7 or NME6 or NME1 or NME2
   Evidence: PMID 11768308, 2546816, 2832402